Galactose metabolism in Pediococcus pentosaceus (strain ATCC 25745 / 183-1w)
Subsystem of Path2Models BMID000000140538, a genome-scale metabolic model of Pediococcus pentosaceus (strain ATCC 25745 / 183-1w). It holds 30 reactions and 26 genes.
The model assigns no subsystems; reactions are grouped by the KEGG pathway of their KEGG reaction, so a group may be only a fragment of its pathway. Arrows are two-way because the pipeline did not curate directions.

1. alpha-D-Glucose 1-phosphate 1,6-phosphomutase (MNXR34277_i), EC 5.4.2.10, 5.4.2.2, 5.4.2.5, 5.4.2.6, 5.4.2.8
   alpha-D-glucose 6-phosphate(2-) <-> alpha-D-glucose 1-phosphate(2-)  (intracellular)
   Genes: PEPE_RS02200 [PEPE_0446] or MetaCyc_GI4Y_446_MONOMER
   KEGG R00959

2. UTP:alpha-D-glucose-1-phosphate uridylyltransferase (MNXR37123_i), EC 2.7.7.9
   H(+) + diphosphate(3-) + UDP-D-glucose(2-) <-> H(+) + UTP (3-) + alpha-D-glucose 1-phosphate(2-)  (intracellular)
   Genes: galU [PEPE_0444] or MetaCyc_GI4Y_444_MONOMER
   KEGG R00289

3. UDP-glucose:alpha-D-galactose-1-phosphate uridylyltransferase (MNXR56013_i), EC 2.7.7.12
   alpha-D-galactose 1-phosphate(2-) + UDP-D-glucose(2-) <-> alpha-D-glucose 1-phosphate(2-) + UDP-alpha-D-galactose  (intracellular)
   Genes: PEPE_RS01030 [PEPE_0208] or MetaCyc_GI4Y_208_MONOMER
   KEGG R00955

4. UDP-glucose 4-epimerase (MNXR55998_i), EC 5.1.3.2
   UDP-D-glucose(2-) <-> UDP-alpha-D-galactose  (intracellular)
   Genes: galE [PEPE_0207] or galE [PEPE_1475] or MetaCyc_GI4Y_207_MONOMER or MetaCyc_GI4Y_1475_MONOMER
   KEGG R00291

5. UTP:alpha-D-galactose-1-phosphate uridylyltransferase (MNXR55540_i), EC 2.7.7.10
   H(+) + diphosphate(3-) + UDP-alpha-D-galactose <-> H(+) + UTP (3-) + alpha-D-galactose 1-phosphate(2-)  (intracellular)
   Genes: PEPE_RS01030 [PEPE_0208]
   KEGG R00502

6. ATP:D-galactose 1-phosphotransferase (MNXR32659_i), EC 2.7.1.6
   H(+) + alpha-D-galactose 1-phosphate(2-) + ADP <-> ATP + D-galactopyranose  (intracellular)
   Genes: PEPE_RS01020 [PEPE_0206]
   KEGG R01092

7. R03634 (MNXR35877_i), EC 3.2.1.22
   raffinose + D-galactopyranose <-> stachyose + H2O  (intracellular)
   Genes: PEPE_RS02515 [PEPE_0513]
   KEGG R03634, R06152

8. Stachyose fructohydrolase (MNXR59507_i), EC 3.2.1.26
   stachyose + H2O <-> beta-D-fructofuranose + manninotriose  (intracellular)
   Genes: PEPE_RS02545 [PEPE_0519]
   KEGG R03635, R06101

9. R05549 (MNXR59878_i), EC 3.2.1.22
   melibiose + D-galactopyranose <-> manninotriose + H2O  (intracellular)
   Genes: PEPE_RS02515 [PEPE_0513]
   KEGG R05549, R06096

10. Raffinose fructohydrolase (MNXR55876_i), EC 3.2.1.26
   H2O + raffinose <-> melibiose + beta-D-fructofuranose  (intracellular)
   Genes: PEPE_RS02545 [PEPE_0519]
   KEGG R02410, R06100

11. melibiose galactohydrolase (MNXR31035_i), EC 3.2.1.20, 3.2.1.22
   melibiose + H2O <-> D-glucopyranose + D-galactopyranose  (intracellular)
   Genes: PEPE_RS02515 [PEPE_0513]
   KEGG R01101, R06091

12. Raffinose galactohydrolase (MNXR32322_i), EC 3.2.1.22
   H2O + raffinose <-> sucrose + D-galactopyranose  (intracellular)
   Genes: PEPE_RS02515 [PEPE_0513]
   KEGG R01103, R06070

13. Galactosylglycerol galactohydrolase (MNXR31560_i), EC 3.2.1.22
   H2O + 3-beta-D-galactosyl-sn-glycerol <-> alditol + D-galactopyranose  (intracellular)
   Genes: PEPE_RS02515 [PEPE_0513]
   KEGG R01104

14. Epimelibiose galactohydrolase (MNXR31168_i), EC 3.2.1.22
   H2O + Epimelibiose <-> D-mannopyranose + D-galactopyranose  (intracellular)
   Genes: PEPE_RS02515 [PEPE_0513]
   KEGG R01329, R06142

15. Melibiitol galactohydrolase (MNXR55703_i), EC 3.2.1.22
   H2O + 1-O-β-D-glucopyranosyl-D-mannitol <-> D-glucitol + D-galactopyranose  (intracellular)
   Genes: PEPE_RS02515 [PEPE_0513]
   KEGG R02926

16. 3-O-alpha-D-Galactosyl-1D-myo-inositol galactohydrolase (MNXR31508_i), EC 3.2.1.22
   H2O + alpha-D-galactosyl-(1->3)-1D-myo-inositol <-> myo-inositol + D-galactopyranose  (intracellular)
   Genes: PEPE_RS02515 [PEPE_0513]
   KEGG R01194, R06093

17. Lactose galactohydrolase (MNXR35625_i), EC 3.2.1.108, 3.2.1.23
   H2O + lactose <-> D-galactopyranose + alpha-D-glucose  (intracellular)
   Genes: PEPE_RS01010 [PEPE_0204]
   KEGG R01678, R06098

18. ATP:alpha-D-glucose 6-phosphotransferase (MNXR14890_i), EC 2.7.1.1, 2.7.1.2
   H(+) + alpha-D-glucose 6-phosphate(2-) + ADP <-> ATP + alpha-D-glucose  (intracellular)
   Genes: PEPE_RS03585 [PEPE_0732]
   KEGG R01786

19. alpha-D-Glucose 6-phosphate phosphohydrolase (MNXR14892_i), EC 3.1.3.9
   H2O + alpha-D-glucose 6-phosphate(2-) <-> phosphate + alpha-D-glucose  (intracellular)
   Genes: PEPE_RS03585 [PEPE_0732]
   KEGG R01788

20. Galactan galactohydrolase (MNXR59222_i), EC 3.2.1.23
   H2O + galactan <-> galactan + D-galactopyranose  (intracellular)
   Genes: PEPE_RS01010 [PEPE_0204]
   KEGG R01105, R06202

21. sucrose glucohydrolase (MNXR55928_i), EC 3.2.1.10, 3.2.1.20, 3.2.1.26, 3.2.1.48
   sucrose + H2O <-> beta-D-fructofuranose + D-glucopyranose  (intracellular)
   Genes: PEPE_RS02555 [PEPE_0521]
   KEGG R00801, R06087

22. UTP:D-Tagatose 6-phosphate 1-phosphotransferase (MNXR59464_i), EC 2.7.1.11
   2 H(+) + D-tagatose 1,6-bisphosphate + UDP <-> UTP (3-) + D-tagatofuranose 6-phosphate(2-)  (intracellular)
   Genes: pfkA [PEPE_1093]
   KEGG R03238

23. ATP:D-tagatose-6-phosphate 1-phosphotransferase (MNXR4173_i), EC 2.7.1.11, 2.7.1.144, 2.7.1.145, 2.7.1.56
   H(+) + D-tagatose 1,6-bisphosphate + ADP <-> ATP + D-tagatofuranose 6-phosphate(2-)  (intracellular)
   Genes: pfkA [PEPE_1093] or MetaCyc_GI4Y_1165_MONOMER
   KEGG R03236

24. CTP:D-Tagatose 6-phosphate 1-phosphotransferase (MNXR59463_i), EC 2.7.1.11
   2 H(+) + D-tagatose 1,6-bisphosphate + CDP <-> CTP(3-) + D-tagatofuranose 6-phosphate(2-)  (intracellular)
   Genes: pfkA [PEPE_1093]
   KEGG R03237

25. ITP:D-Tagatose 6-phosphate 1-phosphotransferase (MNXR59465_i), EC 2.7.1.11
   2 H(+) + D-tagatose 1,6-bisphosphate + IDP <-> ITP(3-) + D-tagatofuranose 6-phosphate(2-)  (intracellular)
   Genes: pfkA [PEPE_1093]
   KEGG R03239

26. UDP-D-galactopyranose furanomutase (MNXR55999_i), EC 5.4.99.9
   UDP-alpha-D-galactose <-> UDP-alpha-D-galactofuranose  (intracellular)
   Genes: MetaCyc_GI4Y_574_MONOMER
   KEGG R00505

27. D-tagatose 1,6-bisphosphate D-glyceraldehyde-3-phosphate-lyase (glycerone-phosphate-forming) (MNXR5031_i), EC 4.1.2.40
   D-tagatose 1,6-bisphosphate <-> D-glyceraldehyde 3-phosphate + glycerone phosphate  (intracellular)
   Genes: lacD [PEPE_0143] or MetaCyc_GI4Y_143_MONOMER
   KEGG R01069

28. Protein-N(pai)-phosphohistidine:N-Acetyl-D-galactosamine N(pai)-phosphotransferase (MNXR60756_i), EC 2.7.1.69
   2 H(+) + Protein histidine + N-acetyl-D-galactosamine 6-phosphate <-> N-acetyl-D-galactosamine + Protein N(pi)-phospho-L-histidine  (intracellular)
   Genes: PEPE_RS00850 [PEPE_0174]
   KEGG R08366

29. Protein-N(pai)-phosphohistidine:D-Galactosamine N(pai)-phosphotransferase (MNXR60757_i), EC 2.7.1.69
   2 H(+) + D-galactosamine 6-phosphate + Protein histidine <-> Protein N(pi)-phospho-L-histidine + D-Chondrosamine  (intracellular)
   Genes: agaB [PEPE_0171] or agaC [PEPE_0172] or agaD [PEPE_0173] or PEPE_RS00850 [PEPE_0174]
   KEGG R08367

30. N-acetyl-D-galactosamine 6-phosphate amidohydrolase (MNXR59797_i), EC 3.5.1.25
   H2O + N-acetyl-D-galactosamine 6-phosphate <-> acetate + D-galactosamine 6-phosphate  (intracellular)
   Genes: MetaCyc_GI4Y_1528_MONOMER or MetaCyc_GI4Y_1754_MONOMER
   KEGG R05168

Genes: PEPE_RS02200, MetaCyc_GI4Y_446_MONOMER, PEPE_RS03585, galU, MetaCyc_GI4Y_444_MONOMER, PEPE_RS02515, pfkA, MetaCyc_GI4Y_1165_MONOMER, lacD, MetaCyc_GI4Y_143_MONOMER, PEPE_RS02545, PEPE_RS01010, galE, MetaCyc_GI4Y_207_MONOMER, MetaCyc_GI4Y_1475_MONOMER, PEPE_RS01030, MetaCyc_GI4Y_208_MONOMER, PEPE_RS01020, PEPE_RS00850, agaB, agaC, agaD, PEPE_RS02555, MetaCyc_GI4Y_1528_MONOMER, MetaCyc_GI4Y_1754_MONOMER, MetaCyc_GI4Y_574_MONOMER